Recon1 (opencobra/cobratoolbox): Urea cycle/amino group metabolism
Organism: Homo sapiens
25 reactions and 20 genes.

- H2O + N(2)-acetyl-L-ornithine -> acetate + ornithinium(1+) in the cytosol. Acetylornithine deacetylase (EC 3.5.1.14, 3.5.1.16), encoded by ACY1.
- glycine + L-argininium(1+) <-> ornithinium(1+) + guanidinoacetic acid in the cytosol. Glycine amidinotransferase (c) (EC 2.1.4.1), encoded by GATM.
- S-adenosyl-L-methionine + guanidinoacetic acid <-> H+ + S-adenosyl-L-homocysteine + creatine in the cytosol. Guanidinoacetate N-methyltransferase (c) (EC 2.1.1.2), encoded by (GAMT) or (GAMT).
- ATP(4-) + creatine <-> ADP + Phosphocreatine in the cytosol. ATP Creatine kinase (c) (EC 2.7.3.2), encoded by (CKB) or (CKM) and (CKB) or (CKM).
- Phosphocreatine -> H+ + phosphate + creatinine in the cytosol. Creatinine synthase, no gene assigned.
- creatine [cytosol] -> creatine [mitochondrion]. Creatine transport to/from mitochondria via diffusion, no gene assigned.
- ATP(4-) + creatine <-> ADP + Phosphocreatine in the mitochondrion. ATP Creatine kinase (EC 2.7.3.2), encoded by (CKMT1B) or (CKMT2).
- Phosphocreatine [mitochondrion] -> Phosphocreatine [cytosol]. Phosphocreatine transport to/from mitochondria via diffusion, no gene assigned.
- H+ + ornithinium(1+) -> CO2 + Putrescine in the cytosol. Ornithine Decarboxylase (EC 4.1.1.17), encoded by ODC1.
- S-Adenosylmethioninamine + Putrescine -> H+ + 5'-S-methyl-5'-thioadenosine + Spermidine in the cytosol. Spermidine synthase (EC 2.5.1.16), encoded by SRM.
- S-Adenosylmethioninamine + Spermidine -> H+ + 5'-S-methyl-5'-thioadenosine + Spermine in the cytosol. Spermine synthase (EC 2.5.1.16, 2.5.1.22), encoded by SMS.
- H+ + NADPH + N-Acetyl-L-glutamyl 5-phosphate -> NADP+ + phosphate + 2-acetamido-5-oxopentanoate in the mitochondrion. N acetyl g glutamyl phosphate reductase  irreversible  mitochondrial (EC 1.2.1.38), encoded by ALDH18A1.
- H2O + L-argininium(1+) -> ornithinium(1+) + Urea in the cytosol. Arginase (EC 3.5.3.1), encoded by ARG1.
- Urea [cytosol] <-> Urea [mitochondrion]. Urea transport via diffusion, encoded by AQP9.
- H2O + L-argininium(1+) -> Urea + ornithinium(1+) in the mitochondrion. Arginase (m) (EC 3.5.3.1), encoded by ARG2.
- 2-oxoglutarate(2-) + ornithinium(1+) <-> L-glutamate(1-) + L-glutamic 5-semialdehyde in the mitochondrion. L-Ornithine:2-oxo-acid aminotransferase (EC 2.6.1.13), encoded by OAT.
- L-glutamate(1-) + ATP(4-) -> ADP + L-Glutamate 5-phosphate in the mitochondrion. Glutamate 5-kinase (m) (EC 2.7.2.11), encoded by ALDH18A1.
- H+ + NADPH + L-Glutamate 5-phosphate -> NADP+ + phosphate + L-glutamic 5-semialdehyde in the mitochondrion. Glutamate-5-semialdehyde dehydrogenase, mitochondria (EC 1.2.1.41), encoded by ALDH18A1.
- L-glutamate(1-) + Acetyl-CoA -> H+ + CoA + N-acetyl-L-glutamate(2-) in the mitochondrion. N acteylglutamate synthase  mitochondrial (EC 2.3.1.1), encoded by NAGS.
- ornithinium(1+) + Carbamoyl phosphate -> H+ + phosphate + L-citrulline in the mitochondrion. Ornithine carbamoyltransferase, irreversible (EC 2.1.3.3), encoded by OTC.
- FAD + sarcosine + 5,6,7,8-Tetrahydrofolate -> FADH2 + glycine + (6R)-5,10-methylenetetrahydrofolate(2-) in the mitochondrion. Sarcosine dehydrogenase (m), encoded by SARDH.
- L-glutamic 5-semialdehyde -> H+ + H2O + 1-pyrroline-5-carboxylate in the cytosol. L-glutamate 5-semialdehyde dehydratase (spontaneous), no gene assigned.
- 2 H+ + NADPH + 1-pyrroline-5-carboxylate -> NADP+ + L-proline in the cytosol. Pyrroline-5-carboxylate reductase (EC 1.5.1.2), encoded by PYCR2 or PYCR3.
- 2 H+ + NADH + 1-pyrroline-5-carboxylate -> NAD+ + L-proline in the cytosol. Pyrroline-5-carboxylate reductase(nadh) (EC 1.5.1.2, 1.5.99.8), encoded by (PYCR2) or (PYCR3).
- H2O + CO2 <-> H+ + hydrogencarbonate in the mitochondrion. HCO3 equilibration reaction (EC 4.2.1.1), no gene assigned.